One subsystem of Gut microbiome atlas model msp_0501, a genome-scale metabolic model of Megasphaera elsdenii (metagenomic species pangenome msp_0501): 8 reactions.
The model file names no subsystems; reactions are grouped by the subsystem or pathway that their identifiers have in BiGG, VMH, KEGG or MetaCyc, so a group may be only a fragment of its pathway.

1. 3-Fumarylpyruvate acylhydrolase, EC 3.7.1.5
   H2O + 3-Fumarylpyruvate -> Pyruvate + H+ + Fumarate  (cytosol)

2. S-Adenosyl-L-methionine:catechol O-methyltransferase, EC 2.1.1.6
   S-Adenosyl-L-methionine + Arterenol -> S-Adenosyl-homocysteine + H+ + L-Normetanephrine  (cytosol)

3. S-Adenosyl-L-methionine:catechol O-methyltransferase, EC 2.1.1.6
   S-Adenosyl-L-methionine + Homoprotocatechuate <-> S-Adenosyl-homocysteine + H+ + Homovanillate  (cytosol)

4. S-Adenosyl-L-methionine:catechol O-methyltransferase, EC 2.1.1.6
   S-Adenosyl-L-methionine + Dihydroxymandelic acid <-> S-Adenosyl-homocysteine + H+ + Vanillylmandelic acid  (cytosol)

5. S-Adenosyl-L-methionine:catechol O-methyltransferase, EC 2.1.1.6
   S-Adenosyl-L-methionine + L-Adrenaline -> S-Adenosyl-homocysteine + H+ + L-Metanephrine  (cytosol)

6. S-Adenosyl-L-methionine:catechol O-methyltransferase, EC 2.1.1.6
   S-Adenosyl-L-methionine + Dopamine -> S-Adenosyl-homocysteine + H+ + 3-Methoxytyramine  (cytosol)

7. 3,4-Dihydroxyphenylethyleneglycol:NAD+ oxidoreductase, EC 1.1.1.1
   NADH + H+ + 3,4-Dihydroxymandelaldehyde -> NAD + 3,4-Dihydroxyphenylethyleneglycol  (cytosol)

8. S-Adenosyl-L-methionine:catechol O-methyltransferase, EC 2.1.1.6
   S-Adenosyl-L-methionine + 3,4-Dihydroxyphenylethyleneglycol -> S-Adenosyl-homocysteine + H+ + 3-Methoxy-4-hydroxyphenylethyleneglycol  (cytosol)

Subsystem: Tyrosine metabolism